One subsystem of AGORA2 Cutibacterium acnes HL096PA1, a genome-scale metabolic model of Cutibacterium acnes HL096PA1, version 2.01: 3 reactions and 5 genes.

1. CDP-3,6-dideoxy-D-glucose 2-epimerase
   CDP-3,6-dideoxy-D-glucose <=> CDP-3,6-dideoxy-D-mannose  (cytosol)
   Genes: PAGK_RS00795

2. Glucose-1-Phosphate Thymidylyltransferase, EC 2.7.7.24
   dTTP + D-Glucose 1-phosphate + H+ => dTDP-glucose(2-) + Diphosphate  (cytosol)
   Genes: WP_002515732.1 or PAGK_RS11430

3. ATP:D-ribose-5-phosphate 1-phosphotransferase
   ATP + alpha-D-Ribose 5-phosphate <=> ADP + H+ + D-Ribose 1,5-bisphosphate  (cytosol)
   Genes: WP_002518996.1 or PAGK_RS05800

Subsystem: Nucleotide sugar metabolism